AGORA2 Salmonella enterica subsp enterica serovar Newport str CVM N1543: Alanine and aspartate metabolism
Organism: Salmonella enterica subsp enterica serovar Newport str CVM N1543
12 reactions and 20 genes.

1. Alanine Racemase, EC 5.1.1.1
   L-alanine ⇌ D-alanine  (cytosol)
   Genes: 858307.3.50.peg or 858307.3.3059.peg

2. D-alanine--D-alanine ligase (EC 6.3.2.4)
   2 D-alanine + ATP → ADP + D-Alanyl-D-alanine + H+ + phosphate  (cytosol)

3. D-Amino acid dehydrogenase, EC 1.4.99.1
   D-alanine + FAD + H2O → FADH2 + Ammonium + Pyruvate  (cytosol)
   Genes: SEEN543_RS22915

4. N-Acetyl-L-Aspartate Amidohydrolase, EC 3.5.1.15
   N-acetyl-L-aspartate(2-) + H2O → Acetate + L-aspartate  (cytosol)
   Genes: WP_000026689.1 or SEEN543_RS20205

5. Argininosuccinate Synthase, EC 6.3.4.5
   L-aspartate + ATP + L-citrulline → AMP + N(omega)-(L-Arginino)succinate + H+ + Diphosphate  (cytosol)
   Genes: 858307.3.3777_23.peg

6. Argininosuccinate Lyase, EC 4.3.2.1
   N(omega)-(L-Arginino)succinate ⇌ L-arginine + Fumarate  (cytosol)
   Genes: 858307.3.2574_25.peg or 858307.3.4504_26.peg

7. Asparagine Synthase (Glutamine-Hydrolysing), EC 6.3.5.4
   L-aspartate + ATP + L-glutamine + H2O → AMP + L-asparagine + L-glutamate + H+ + Diphosphate  (cytosol)
   Genes: 858307.3.4089_11.peg

8. L Aspartate ammonia ligase ADP forming
   L-aspartate + ATP + Ammonium ⇌ ADP + L-asparagine + H+ + phosphate  (cytosol)
   Genes: WP_000442833.1 or SEEN543_RS08660

9. L-Asparagine Amidohydrolase / Cyanoamino Acid Metabolism / Nitrogen Metabolism Ec:3.5.1.1 Ec:3.5.1.38
   L-asparagine + H2O → L-aspartate + Ammonium  (cytosol)
   Genes: 858307.3.1535_16.peg or 858307.3.3488_15.peg or 858307.3.674_15.peg

10. asparagine synthetase, EC 6.3.1.1
   L-aspartate + ATP + Ammonium → AMP + L-asparagine + H+ + Diphosphate  (cytosol)
   Genes: 858307.3.1116.peg

11. L-aspartase, EC 4.3.1.1
   L-aspartate → Fumarate + Ammonium  (cytosol)
   Genes: WP_000069440.1 or SEEN543_RS11815

12. Aspartate Transaminase, EC 2.6.1.1
   2-Oxoglutarate + L-aspartate ⇌ L-glutamate + Oxaloacetate  (cytosol)
   Genes: 858307.3.4041.peg or 858307.3.4274.peg or 858307.3.868.peg